One subsystem of AGORA2 Streptococcus agalactiae GB00963, a genome-scale metabolic model of Streptococcus agalactiae GB00963, version 2.01: 29 reactions and 28 genes.

1. 4-amino-4-deoxychorismate synthase, EC 2.6.1.85
   chorismate + L-glutamine => 4-amino-4-deoxychorismate + L-glutamate  (cytosol)
   Genes: 1154963.3.1192_22.peg or 1154963.3.1741_21.peg

2. 4-aminobenzoate synthase, EC 4.1.3.38
   4-amino-4-deoxychorismate => 4-Aminobenzoate + proton + Pyruvate  (cytosol)
   Genes: 1154963.3.1192_22.peg

3. dihydropteroate synthase, EC 2.5.1.15
   2-Amino-4-hydroxy-6-hydroxymethyl-7,8-dihydropteridine + 4-Aminobenzoate => Dihydropteroate + Water  (cytosol)
   Genes: (folP or SAG0372_RS0100970) or aroA

4. dihydrofolate synthase, EC 6.3.2.12
   ATP + Dihydropteroate + L-glutamate => ADP + 7,8-Dihydrofolate + proton + hydrogenphosphate  (cytosol)
   Genes: 1154963.3.195_11_19.peg

5. dihydrofolate reductase, EC 1.5.1.3
   7,8-Dihydrofolate + Nicotinamide adenine dinucleotide phosphate <=> Folate + Nicotinamide adenine dinucleotide phosphate - reduced  (cytosol)
   Genes: QOR44_RS08795 or QOR44_RS06445 or SAG0372_RS0107015

6. Dihydrofolate Reductase, EC 1.5.1.3
   7,8-Dihydrofolate + proton + Nicotinamide adenine dinucleotide phosphate - reduced <=> Nicotinamide adenine dinucleotide phosphate + 5,6,7,8-Tetrahydrofolate  (cytosol)
   Genes: 1154963.3.1377_12.peg

7. 5-Formyltetrahydrofolate:L-glutamate N-formiminotransferase
   5-formyltetrahydrofolate(2-) + L-glutamate <=> proton + N-Formyl-L-glutamate + 5,6,7,8-Tetrahydrofolate  (cytosol)
   Genes: fmt or SAG0372_RS0108305

8. TetrahydrofolateL-glutamate gamma-ligase (ADP-forming), EC 6.3.2.17
   ATP + L-glutamate + 5,6,7,8-Tetrahydrofolate => ADP + proton + hydrogenphosphate + Tetrahydrofolyl-[Glu](2)  (cytosol)
   Genes: 1154963.3.195_11_19.peg

9. Formate-Tetrahydrofolate Ligase, EC 6.3.2.17
   ATP + Formate + 5,6,7,8-Tetrahydrofolate => 10-Formyltetrahydrofolate + ADP + hydrogenphosphate  (cytosol)
   Genes: SAG0372_RS0100680 or WP_000845311.1

10. Folylpolyglutamate Synthetase (10Fthf), EC 6.3.2.17
   10-Formyltetrahydrofolate + ATP + 4 L-glutamate => 10-formyltetrahydrofolate-[Glu](5) + ADP + 3 Water + proton + hydrogenphosphate  (cytosol)
   Genes: SAG0372_RS0100980 and (SAG0372_RS0100980 or WP_000222111.1)

11. Methenyltetrahydrofolate Cyclohydrolase, EC 3.5.4.9
   Water + 5,10-Methenyltetrahydrofolate <=> 10-Formyltetrahydrofolate + proton  (cytosol)
   Genes: (WP_000845311.1 or SAG0372_RS0100680) or (SAG0372_RS0109015 and SAG0372_RS0109015)

12. Glutamate formiminotransferase (EC 2.1.2.5) @ Glutamate formyltransferase
   5-Formiminotetrahydrofolate + L-glutamate <=> N-Formimidoyl-L-glutamate + proton + 5,6,7,8-Tetrahydrofolate  (cytosol)
   Genes: SAG0372_RS0108305 or fmt

13. Glycine Cleavage System, EC 2.1.2.10
   Glycine + Nicotinamide adenine dinucleotide + 5,6,7,8-Tetrahydrofolate => Carbon dioxide + 5,10-Methylenetetrahydrofolate + Nicotinamide adenine dinucleotide - reduced + Ammonium  (cytosol)
   Genes: SAG0372_RS0103955 or WP_000685108.1

14. methylenetetrahydrofolate reductase NADPH2, EC 1.5.1.20
   5-Methyltetrahydrofolate + Nicotinamide adenine dinucleotide phosphate <=> 2 proton + 5,10-Methylenetetrahydrofolate + Nicotinamide adenine dinucleotide phosphate - reduced  (cytosol)
   Genes: SAG0372_RS0103355

15. Methylenetetrahydrofolate Dehydrogenase (NADP), EC 1.5.1.5
   5,10-Methylenetetrahydrofolate + Nicotinamide adenine dinucleotide phosphate <=> 5,10-Methenyltetrahydrofolate + Nicotinamide adenine dinucleotide phosphate - reduced  (cytosol)
   Genes: SAG0372_RS0109015 and SAG0372_RS0109015

16. aminomethyltransferase
   5-formyltetrahydrofolate(2-) + proton <=> Water + 5,10-Methenyltetrahydrofolate  (cytosol)
   Genes: SAG0372_RS0103955 or WP_000685108.1

17. rxn03005
   N2-Formyl-N1-(5-phospho-D-ribosyl)glycinamide + 2 proton + 5,6,7,8-Tetrahydrofolate <=> N1-(5-Phospho-D-ribosyl)glycinamide + Water + 5,10-Methenyltetrahydrofolate  (cytosol)
   Genes: WP_000685108.1 or SAG0372_RS0103955

18. dihydropteroate synthase, EC 2.5.1.15
   2-Amino-4-hydroxy-6-hydroxymethyl-7,8-dihydropteridine diphosphate + 4-Aminobenzoate => Dihydropteroate + Diphosphate  (cytosol)
   Genes: 1154963.3.193.peg

19. alkaline phosphatase (Dihydroneopterin), EC 3.1.3.1
   7,8-dihydroneopterin 3-triphosphate(4-) + 3 Water => Dihydroneopterin + 2 proton + 3 hydrogenphosphate  (cytosol)
   Genes: WP_000721266.1

20. dihydroneopterin aldolase, EC 4.1.2.25
   Dihydroneopterin => 2-Amino-4-hydroxy-6-hydroxymethyl-7,8-dihydropteridine + glycolaldehyde  (cytosol)
   Genes: 1154963.3.192_7.peg

21. 2-amino-4-hydroxy-6-hydroxymethyldihydropteridine diphosphokinase, EC 2.7.6.3
   2-Amino-4-hydroxy-6-hydroxymethyl-7,8-dihydropteridine + ATP => 2-Amino-4-hydroxy-6-hydroxymethyl-7,8-dihydropteridine diphosphate + AMP + proton  (cytosol)
   Genes: 1154963.3.191.peg

22. Meso-diaminopimelate D-dehydrogenase, EC 1.4.1.16
   meso-2,6-Diaminoheptanedioate + Water + Nicotinamide adenine dinucleotide phosphate <=> proton + L-2-Amino-6-oxopimelate + Nicotinamide adenine dinucleotide phosphate - reduced + Ammonium  (cytosol)
   Genes: WP_000200442.1

23. Dihydroneopterin triphosphate pyrophosphatase, EC 3.6.1.-
   7,8-dihydroneopterin 3-triphosphate(4-) + Water => Dihydroneopterin monophosphate + proton + Diphosphate  (cytosol)

24. Dihydroneopterin monophosphate dephosphorylase, EC 3.6.1.-
   Dihydroneopterin monophosphate + Water => Dihydroneopterin + hydrogenphosphate  (cytosol)

25. 5-Formethyltetrahydrofolate Cyclo-Ligase, EC 6.3.3.2
   5-formyltetrahydrofolate(2-) + ATP => ADP + 5,10-Methenyltetrahydrofolate + hydrogenphosphate  (cytosol)
   Genes: WP_000412418.1 or SAG0372_RS0109940

26. GTP 7, 8-8, 9-Dihydrolase, EC 3.5.4.16
   GTP + Water => Formamidopyrimidine nucleoside triphosphate  (cytosol)
   Genes: SAG0372_RS0100975

27. Formamidopyrimidine Nucleoside Triphosphate 7, 8-8, 9-Dihydrolase, EC 3.5.4.16
   Formamidopyrimidine nucleoside triphosphate + Water => 2,5-Diaminopyrimidine nucleoside triphosphate + Formate + proton  (cytosol)
   Genes: SAG0372_RS0100975

28. GTP 7, 8-8, 9-Dihydrolase, EC 3.5.4.16
   2,5-Diaminopyrimidine nucleoside triphosphate => 2,5-Diamino-6-(5-triphosphoryl-3,4-trihydroxy-2-oxopentyl)- amino-4-oxopyrimidine  (cytosol)
   Genes: SAG0372_RS0100975

29. 2-Amino-4-Hydroxy-6- (Erythro-1, 2, 3-Trihydroxypropyl) Dihydropteridine Triphosphate 7, 8-8, 9-Dihydrolase, EC 3.5.4.16
   7,8-dihydroneopterin 3-triphosphate(4-) + Water => 2,5-Diamino-6-(5-triphosphoryl-3,4-trihydroxy-2-oxopentyl)- amino-4-oxopyrimidine  (cytosol)
   Genes: SAG0372_RS0100975

Subsystem: Folate metabolism